lane121s003955_bin.1.s (franciscozorrilla/soil_auxo): Cell Envelope Biosynthesis
Organism: an organism or community that the file does not name
41 reactions and 12 genes.
The model file names no subsystems; reactions are grouped by the subsystem or pathway that their identifiers have in BiGG, VMH, KEGG or MetaCyc, so a group may be only a fragment of its pathway.

reaction | equation | compartment | EC | gene rule | PMID
ALAALAr: D-alanine-D-alanine ligase (reversible) | 2 D-Alanine + ATP ⇌ ADP + D-Alanyl-D-alanine + H+ + Phosphate | cytosol | 6.3.2.4 | NODE_4_length_301172_cov_102_433996_194 | -
UGMDDS: UDP-N-acetylmuramoyl-L-alanyl-D-glutamyl-meso-2,6-diaminopimeloyl-D-alanyl-D-alanine synthetase | D-Alanyl-D-alanine + ATP + UDP-N-acetylmuramoyl-L-alanyl-D-gamma-glutamyl-meso-2,6-diaminopimelate → ADP + H+ + Phosphate + UDP-N-acetylmuramoyl-L-alanyl-D-glutamyl-meso-2,6-diaminopimeloyl-D-alanyl-D-alanine | cytosol | 6.3.2.10 | - | -
PAPPT3: Phospho-N-acetylmuramoyl-pentapeptide-transferase (meso-2,6-diaminopimelate) | Undecaprenyl phosphate + UDP-N-acetylmuramoyl-L-alanyl-D-glutamyl-meso-2,6-diaminopimeloyl-D-alanyl-D-alanine → Undecaprenyl-diphospho-N-acetylmuramoyl-L-alanyl-D-glutamyl-meso-2,6-diaminopimeloyl-D-alanyl-D-alanine + UMP | cytosol | 2.7.8.13 | - | -
UAGPT3: UDP-N-acetylglucosamine-N-acetylmuramyl-(pentapeptide)pyrophosphoryl-undecaprenol N-acetylglucosamine transferase | UDP-N-acetyl-D-glucosamine + Undecaprenyl-diphospho-N-acetylmuramoyl-L-alanyl-D-glutamyl-meso-2,6-diaminopimeloyl-D-alanyl-D-alanine → H+ + Undecaprenyl-diphospho-N-acetylmuramoyl-(N-acetylglucosamine)-L-ala-D-glu-meso-2,6-diaminopimeloyl-D-ala-D-ala + UDP | cytosol | 2.4.1.227 | - | -
FACOAL100t2pp: Fatty-acid-CoA ligase (decanoate transport via vectoral Co-A coupling) | ATP [cytosol] + CoA [cytosol] + Decanoate (n-C10:0) [periplasm] + H+ [periplasm] → AMP [cytosol] + Decanoyl-CoA (n-C10:0CoA) [cytosol] + H+ [cytosol] + Diphosphate [cytosol] | several | - | NODE_15_length_113749_cov_107_212233_33 or NODE_4_length_301172_cov_102_433996_262 | -
FACOAE100: Fatty-acid-CoA thioesterase (decanoate) | Decanoyl-CoA (n-C10:0CoA) + H2O → CoA + Decanoate (n-C10:0) + H+ | cytosol | 3.1.2.2 | NODE_4_length_301172_cov_102_433996_281 | -
FACOAL120t2pp: Fatty-acid-CoA ligase (dodecanoate transport via vectoral Co-A coupling) | ATP [cytosol] + CoA [cytosol] + Dodecanoate (n-C12:0) [periplasm] + H+ [periplasm] → AMP [cytosol] + Dodecanoyl-CoA (n-C12:0CoA) [cytosol] + H+ [cytosol] + Diphosphate [cytosol] | several | - | NODE_15_length_113749_cov_107_212233_33 or NODE_4_length_301172_cov_102_433996_262 | -
FACOAE120: Fatty-acid-CoA thioesterase (dodecanoate) | Dodecanoyl-CoA (n-C12:0CoA) + H2O → CoA + Dodecanoate (n-C12:0) + H+ | cytosol | 3.1.2.2 | NODE_4_length_301172_cov_102_433996_281 | -
AACPS7: Acyl-[acyl-carrier-protein] synthetase  (n-C12:0) | Acyl carrier protein + ATP + Dodecanoate (n-C12:0) → AMP + Dodecanoyl-ACP (n-C12:0ACP) + Diphosphate | cytosol | 6.2.1. | NODE_8_length_197715_cov_103_274583_22 | -
FACOAL140t2pp: Fatty-acid-CoA ligase (tetradecanoate transport via vectoral Co-A coupling) | ATP [cytosol] + CoA [cytosol] + H+ [periplasm] + Tetradecanoate (n-C14:0) [periplasm] → AMP [cytosol] + H+ [cytosol] + Diphosphate [cytosol] + Tetradecanoyl-CoA (n-C14:0CoA) [cytosol] | several | - | NODE_15_length_113749_cov_107_212233_33 or NODE_4_length_301172_cov_102_433996_262 | -
FACOAE140: Fatty-acid-CoA thioesterase (tetradecanoate) | H2O + Tetradecanoyl-CoA (n-C14:0CoA) → CoA + H+ + Tetradecanoate (n-C14:0) | cytosol | 3.1.2.2 | NODE_1_length_615203_cov_120_834644_201 or NODE_4_length_301172_cov_102_433996_281 | -
FACOAL141t2pp: Fatty-acid-CoA ligase (tetradecenoate transport via vectoral Co-A coupling) | ATP [cytosol] + CoA [cytosol] + H+ [periplasm] + Tetradecenoate (n-C14:1) [periplasm] → AMP [cytosol] + H+ [cytosol] + Diphosphate [cytosol] + Tetradecenoyl-CoA (n-C14:1CoA) [cytosol] | several | - | NODE_15_length_113749_cov_107_212233_33 or NODE_4_length_301172_cov_102_433996_262 | -
FACOAE141: Fatty-acid-CoA thioesterase (tetradecenoate) | H2O + Tetradecenoyl-CoA (n-C14:1CoA) → CoA + H+ + Tetradecenoate (n-C14:1) | cytosol | - | NODE_4_length_301172_cov_102_433996_281 | -
AACPS2: Acyl-[acyl-carrier-protein] synthetase  (n-C14:1) | Acyl carrier protein + ATP + Tetradecenoate (n-C14:1) → AMP + Diphosphate + Cis-tetradec-7-enoyl-[acyl-carrier protein] (n-C14:1) | cytosol | 6.2.1.20 | NODE_8_length_197715_cov_103_274583_22 | -
FACOAL160t2pp: Fatty-acid-CoA ligase (hexadecanoate transport via vectoral Co-A coupling) | ATP [cytosol] + CoA [cytosol] + H+ [periplasm] + Hexadecanoate (n-C16:0) [periplasm] → AMP [cytosol] + H+ [cytosol] + Palmitoyl-CoA (n-C16:0CoA) [cytosol] + Diphosphate [cytosol] | several | - | NODE_15_length_113749_cov_107_212233_33 or NODE_4_length_301172_cov_102_433996_262 | -
FACOAE160: Fatty-acid-CoA thioesterase (hexadecanoate) | H2O + Palmitoyl-CoA (n-C16:0CoA) → CoA + H+ + Hexadecanoate (n-C16:0) | cytosol | 3.1.2.2, 3.1.2.22 | NODE_1_length_615203_cov_120_834644_201 or NODE_4_length_301172_cov_102_433996_281 | -
FACOAL161t2pp: Fatty-acid-CoA ligase (hexadecenoate transport via vectoral Co-A coupling) | ATP [cytosol] + CoA [cytosol] + H+ [periplasm] + Hexadecenoate (n-C16:1) [periplasm] → AMP [cytosol] + H+ [cytosol] + Hexadecenoyl-CoA (n-C16:1CoA) [cytosol] + Diphosphate [cytosol] | several | - | NODE_15_length_113749_cov_107_212233_33 or NODE_4_length_301172_cov_102_433996_262 | -
FACOAE161: Fatty-acid-CoA thioesterase (hexadecenoate) | H2O + Hexadecenoyl-CoA (n-C16:1CoA) → CoA + H+ + Hexadecenoate (n-C16:1) | cytosol | - | NODE_1_length_615203_cov_120_834644_201 or NODE_4_length_301172_cov_102_433996_281 | -
AACPS4: Acyl-[acyl-carrier-protein] synthetase  (n-C16:1) | Acyl carrier protein + ATP + Hexadecenoate (n-C16:1) → AMP + Cis-hexadec-9-enoyl-[acyl-carrier protein] (n-C16:1) + Diphosphate | cytosol | - | NODE_8_length_197715_cov_103_274583_22 | -
FACOAL180t2pp: Fatty-acid-CoA ligase (octadecanoate transport via vectoral Co-A coupling) | ATP [cytosol] + CoA [cytosol] + H+ [periplasm] + Octadecanoate (n-C18:0) [periplasm] → AMP [cytosol] + H+ [cytosol] + Diphosphate [cytosol] + Stearoyl-CoA (n-C18:0CoA) [cytosol] | several | - | NODE_15_length_113749_cov_107_212233_33 or NODE_4_length_301172_cov_102_433996_262 | -
FACOAE180: Fatty-acid-CoA thioesterase (octadecanoate) | H2O + Stearoyl-CoA (n-C18:0CoA) → CoA + H+ + Octadecanoate (n-C18:0) | cytosol | 3.1.2.2 | NODE_4_length_301172_cov_102_433996_281 | -
FACOAL181t2pp: Fatty-acid-CoA ligase (octadecenoate transport via vectoral Co-A coupling) | ATP [cytosol] + CoA [cytosol] + H+ [periplasm] + Octadecenoate (n-C18:1) [periplasm] → AMP [cytosol] + H+ [cytosol] + Octadecenoyl-CoA (n-C18:1CoA) [cytosol] + Diphosphate [cytosol] | several | - | NODE_15_length_113749_cov_107_212233_33 or NODE_4_length_301172_cov_102_433996_262 | -
FACOAE181: Fatty-acid-CoA thioesterase (octadecenoate) | H2O + Octadecenoyl-CoA (n-C18:1CoA) → CoA + H+ + Octadecenoate (n-C18:1) | cytosol | - | NODE_4_length_301172_cov_102_433996_281 | -
FACOAL60t2pp: Fatty-acid-CoA ligase (hexanoate transport via vectoral Co-A coupling) | ATP [cytosol] + CoA [cytosol] + H+ [periplasm] + Hexanoate (n-C6:0) [periplasm] → AMP [cytosol] + H+ [cytosol] + Hexanoyl-CoA (n-C6:0CoA) [cytosol] + Diphosphate [cytosol] | several | - | NODE_15_length_113749_cov_107_212233_33 or NODE_4_length_301172_cov_102_433996_262 | -
FACOAE60: Fatty-acid-CoA thioesterase (hexanoate) | H2O + Hexanoyl-CoA (n-C6:0CoA) → CoA + H+ + Hexanoate (n-C6:0) | cytosol | - | NODE_4_length_301172_cov_102_433996_281 | -
FACOAL80t2pp: Fatty-acid-CoA ligase (octanoate transport via vectoral Co-A coupling) | ATP [cytosol] + CoA [cytosol] + H+ [periplasm] + Octanoate (n-C8:0) [periplasm] → AMP [cytosol] + H+ [cytosol] + Octanoyl-CoA (n-C8:0CoA) [cytosol] + Diphosphate [cytosol] | several | - | NODE_15_length_113749_cov_107_212233_33 or NODE_4_length_301172_cov_102_433996_262 | -
FACOAE80: Fatty-acid-CoA thioesterase (octanoate) | H2O + Octanoyl-CoA (n-C8:0CoA) → CoA + H+ + Octanoate (n-C8:0) | cytosol | - | NODE_4_length_301172_cov_102_433996_281 | -
GALUi: UTP-glucose-1-phosphate uridylyltransferase (irreversible) | D-Glucose 1-phosphate + H+ + UTP → Diphosphate + UDPglucose | cytosol | 2.7.7.64, 2.7.7.9 | NODE_1_length_615203_cov_120_834644_39 or NODE_2_length_361898_cov_127_586937_192 | -
UDCPDP: Undecaprenyl-diphosphatase | H2O + Undecaprenyl diphosphate → H+ + Phosphate + Undecaprenyl phosphate | cytosol | - | - | -
UDCPPtexi: Undecaprenyl phosphate transport (external to cytoplasm) | Undecaprenyl phosphate [extracellular space] → Undecaprenyl phosphate [cytosol] | several | - | - | -
G1PACT: Glucosamine-1-phosphate N-acetyltransferase | Acetyl-CoA + D-Glucosamine 1-phosphate → N-Acetyl-D-glucosamine 1-phosphate + CoA + H+ | cytosol | 2.3.1.157, 2.3.1.4 | - | -
UAGDP: UDP-N-acetylglucosamine diphosphorylase | N-Acetyl-D-glucosamine 1-phosphate + H+ + UTP → Diphosphate + UDP-N-acetyl-D-glucosamine | cytosol | 2.7.7.23 | - | -
UAGCVT: UDP-N-acetylglucosamine 1-carboxyvinyltransferase | Phosphoenolpyruvate + UDP-N-acetyl-D-glucosamine → Phosphate + UDP-N-acetyl-3-O-(1-carboxyvinyl)-D-glucosamine | cytosol | 2.5.1.7 | NODE_4_length_301172_cov_102_433996_191 | -
GF6PTA: Glutamine-fructose-6-phosphate transaminase | D-Fructose 6-phosphate + L-Glutamine → D-Glucosamine 6-phosphate + L-Glutamate | cytosol | 2.6.1.16 | - | -
PGAMT: Phosphoglucosamine mutase | D-Glucosamine 1-phosphate ⇌ D-Glucosamine 6-phosphate | cytosol | 5.4.2.10 | - | -
GLUR: Glutamate racemase | D-Glutamate ⇌ L-Glutamate | cytosol | 5.1.1.3 | - | -
UAMAS: UDP-N-acetylmuramoyl-L-alanine synthetase | L-Alanine + ATP + UDP-N-acetylmuramate → ADP + H+ + Phosphate + UDP-N-acetylmuramoyl-L-alanine | cytosol | 6.3.2.8 | - | -
UAMAGS: UDP-N-acetylmuramoyl-L-alanyl-D-glutamate synthetase | ATP + D-Glutamate + UDP-N-acetylmuramoyl-L-alanine → ADP + H+ + Phosphate + UDP-N-acetylmuramoyl-L-alanyl-D-glutamate | cytosol | 6.3.2.9 | - | -
UAAGDS: UDP-N-acetylmuramoyl-L-alanyl-D-glutamyl-meso-2,6-diaminopimelate synthetase | Meso-2,6-Diaminoheptanedioate + ATP + UDP-N-acetylmuramoyl-L-alanyl-D-glutamate → ADP + H+ + Phosphate + UDP-N-acetylmuramoyl-L-alanyl-D-gamma-glutamyl-meso-2,6-diaminopimelate | cytosol | 6.3.2.13 | - | -
GDPMNP: GDP-mannose phyrophosphatase | GDP-D-mannose + H2O → GMP + 2 H+ + D-Mannose 1-phosphate | cytosol | 3.6.1.-, 3.6.1.21 | NODE_2_length_361898_cov_127_586937_303 | -
MAN1PT2: Mannose-1-phosphate guanylyltransferase (GDP) | GDP + H+ + D-Mannose 1-phosphate → GDP-D-mannose + Phosphate | cytosol | 2.7.7.22 | NODE_3_length_307176_cov_123_262818_145 or NODE_43_length_8500_cov_107_446753_5 | -

Genes: NODE_8_length_197715_cov_103_274583_22, NODE_4_length_301172_cov_102_433996_194, NODE_4_length_301172_cov_102_433996_281, NODE_1_length_615203_cov_120_834644_201, NODE_15_length_113749_cov_107_212233_33, NODE_4_length_301172_cov_102_433996_262, NODE_1_length_615203_cov_120_834644_39, NODE_2_length_361898_cov_127_586937_192, NODE_2_length_361898_cov_127_586937_303, NODE_3_length_307176_cov_123_262818_145, NODE_43_length_8500_cov_107_446753_5, NODE_4_length_301172_cov_102_433996_191